One subsystem of azospira_genomic (mishakula-group/community_sampling), a genome-scale metabolic model of an organism or community that the file does not name: 7 reactions and 6 genes.
The model file names no subsystems; reactions are grouped by the subsystem or pathway that their identifiers have in BiGG, VMH, KEGG or MetaCyc, so a group may be only a fragment of its pathway.

1. Phosphoenolpyruvate:UDP-N-acetyl-D-glucosamine 1-carboxyvinyl-transferase, EC 2.5.1.7
   Phosphoenolpyruvate0 [oryzae_c] + UDP-N-acetylglucosamine0 [oryzae_c] + 0.01 oryzae_UAGCVT_oryzae_c upper bound [fraction_reaction] => Phosphate0 [oryzae_c] + UDP-N-acetylglucosamine enolpyruvate0 [oryzae_c]
   Genes: oryzae_NC_016616_1_1464752_1465996

2. UDP-N-acetylmuramate:NADP+ oxidoreductase, EC 1.3.1.98, 1.1.1.158
   H+0 [oryzae_c] + NADH0 [oryzae_c] + UDP-N-acetylglucosamine enolpyruvate0 [oryzae_c] + 0.01 oryzae_rxn02284_oryzae_c0_oryzae_c lower bound [fraction_reaction] => NAD0 [oryzae_c] + UDP-MurNAc0 [oryzae_c]
   Genes: oryzae_NC_016616_1_796686_797702

3. UDP-N-acetylmuramate:L-alanine ligase (ADP-forming), EC 6.3.2.8
   ATP0 [oryzae_c] + L-Alanine0 [oryzae_c] + UDP-MurNAc0 [oryzae_c] + 0.01 oryzae_rxn02286_oryzae_c0_oryzae_c upper bound [fraction_reaction] => Phosphate0 [oryzae_c] + H+0 [oryzae_c] + ADP0 [oryzae_c] + UDP-N-acetylmuramoyl-L-alanine0 [oryzae_c]
   Genes: oryzae_NC_016616_1_235631_234261

4. UDP-N-acetylmuramate:NADP+ oxidoreductase, EC 1.3.1.98, 1.1.1.158
   H+0 [oryzae_c] + NADPH0 [oryzae_c] + UDP-N-acetylglucosamine enolpyruvate0 [oryzae_c] + 0.01 oryzae_rxn02285_oryzae_c0_oryzae_c lower bound [fraction_reaction] => NADP0 [oryzae_c] + UDP-MurNAc0 [oryzae_c]
   Genes: oryzae_NC_016616_1_796686_797702

5. D-alanine:D-alanine ligase (ADP-forming), EC 6.3.2.4
   ATP0 [oryzae_c] + 2 D-Alanine0 [oryzae_c] + 0.01 oryzae_ALAALAr_oryzae_c upper bound [fraction_reaction] => Phosphate0 [oryzae_c] + H+0 [oryzae_c] + ADP0 [oryzae_c] + Ala-Ala0 [oryzae_c]
   Genes: oryzae_NC_016616_1_234208_233291

6. UDP-N-acetylmuramoyl-L-alanyl-D-glutamyl-meso-2,6-diaminoheptanedioate:D-alanyl-D-alanine ligase(ADP-forming), EC 6.3.2.10
   ATP0 [oryzae_c] + Ala-Ala0 [oryzae_c] + UDP-N-acetylmuramoyl-L-alanyl-D-gamma-glutamyl-meso-2-6-diaminopimelate0 [oryzae_c] + 0.01 oryzae_rxn03164_oryzae_c0_oryzae_c upper bound [fraction_reaction] => Phosphate0 [oryzae_c] + H+0 [oryzae_c] + ADP0 [oryzae_c] + UDP-N-acetylmuramoyl-L-alanyl-D-glutamyl-6arboxy-L-lysyl-D-alanyl- D-alanine0 [oryzae_c]
   Genes: oryzae_NC_016616_1_241753_240389

7. UDP-N-acetylmuramoyl-L-alanyl-D-glutamate:(L)-meso-2,6-diaminoheptanedioate gamma-ligase (ADP-forming), EC 6.3.2.13
   ATP0 [oryzae_c] + meso-2,6-Diaminopimelate0 [oryzae_c] + UDP-N-acetylmuramoyl-L-alanyl-D-glutamate0 [oryzae_c] + 0.01 oryzae_rxn02011_oryzae_c0_oryzae_c upper bound [fraction_reaction] => Phosphate0 [oryzae_c] + H+0 [oryzae_c] + ADP0 [oryzae_c] + UDP-N-acetylmuramoyl-L-alanyl-D-gamma-glutamyl-meso-2-6-diaminopimelate0 [oryzae_c]
   Genes: oryzae_NC_016616_1_243237_241804

Genes: oryzae_NC_016616_1_1464752_1465996, oryzae_NC_016616_1_234208_233291, oryzae_NC_016616_1_243237_241804, oryzae_NC_016616_1_796686_797702, oryzae_NC_016616_1_235631_234261, oryzae_NC_016616_1_241753_240389

Subsystem: UDP-N-acetylmuramoyl-pentapeptide biosynthesis III (meso-diaminopimelate containing)